A KEGG organism pathway
Organism: Oculina patagonica
Derived from the reference map by orthology, which does not show that the pathway is active here.
Only part of this genome's gene assignments is listed here.

Reactions
- Citrate => cis-Aconitate. Citrate <=> cis-Aconitate + H2O (R01325, EC 4.2.1.3). Catalysed by aconitate hydratase: LOC144632401 (144632401), LOC144641216 (144641216).
- cis-Aconitate => Isocitrate. Isocitrate <=> cis-Aconitate + H2O (R01900, EC 4.2.1.3). Catalysed by aconitate hydratase: LOC144632401, LOC144641216.
- Citrate <=> Isocitrate (R01324, EC 4.2.1.3). Catalysed by aconitate hydratase: LOC144632401, LOC144641216.
- 2-Oxoglutarate => Succinyl-CoA. 2-Oxoglutarate + CoA + NAD+ <=> Succinyl-CoA + CO2 + NADH + H+ (R08549, EC 1.2.1.105). Catalysed by dihydrolipoyl dehydrogenase: LOC144653862 (144653862).
- 2-Oxoadipate => Glutaryl-CoA. 2-Oxoadipate + CoA + NAD+ <=> Glutaryl-CoA + CO2 + NADH + H+ (R01933, EC 1.2.1.-). Catalysed by dihydrolipoyl dehydrogenase: LOC144653862.
- Pyruvate => Acetyl-CoA. Pyruvate + CoA + NAD+ <=> Acetyl-CoA + CO2 + NADH + H+ (R00209, EC 1.2.1.104). Catalysed by dihydrolipoyl dehydrogenase: LOC144653862.
- 3-Methyl-2-oxobutanoic acid => 2-Methylpropanoyl-CoA. 3-Methyl-2-oxobutanoic acid + CoA + NAD+ <=> 2-Methylpropanoyl-CoA + CO2 + NADH + H+ (R01210, EC 1.2.1.25). Catalysed by 2-oxoisovalerate dehydrogenase E1 component subunit alpha: LOC144634305 (144634305); dihydrolipoyl dehydrogenase: LOC144653862.
- (S)-3-Methyl-2-oxopentanoic acid => (S)-2-Methylbutanoyl-CoA. (S)-3-Methyl-2-oxopentanoic acid + CoA + NAD+ <=> (S)-2-Methylbutanoyl-CoA + CO2 + NADH + H+ (R03171, EC 1.2.1.25). Catalysed by 2-oxoisovalerate dehydrogenase E1 component subunit alpha: LOC144634305; dihydrolipoyl dehydrogenase: LOC144653862.
- 4-Methyl-2-oxopentanoate => 3-Methylbutanoyl-CoA. 4-Methyl-2-oxopentanoate + CoA + NAD+ <=> 3-Methylbutanoyl-CoA + CO2 + NADH + H+ (R01651, EC 1.2.1.25). Catalysed by 2-oxoisovalerate dehydrogenase E1 component subunit alpha: LOC144634305; dihydrolipoyl dehydrogenase: LOC144653862.

The pathway described above: 2-Oxocarboxylic acid metabolism - Oculina patagonica
KEGG pathway opg01210
Class: Pathway map

2-Oxocarboxylic acids, also called 2-oxo acids and alpha-keto acids, are the most elementary set of metabolites that includes pyruvate (2-oxopropanoate), 2-oxobutanoate, oxaloacetate (2-oxosuccinate) and 2-oxoglutarate. This diagram illustrates the architecture of chain extension and modification reaction modules for 2-oxocarboxylic acids. The chain extension module RM001 is a tricarboxylic pathway where acetyl-CoA derived carbon is used to extend the chain length by one. The chain modification modules RM002 (including RM032) and RM033, together with a reductive amination step (RC00006 or RC00036), generate basic and branched-chain amino acids, respectively. The modification module RM030 is used in the biosynthesis of glucosinolates, a class of plant secondary metabolites, for conversion to oxime followed by addition of thio-glucose moiety. Furthermore, the chain extension from 2-oxoadipate to 2-oxosuberate is followed by coenzyme B biosynthesis in methonogenic archaea.
